One subsystem of AGORA2 Streptococcus parasanguinis F0405, a genome-scale metabolic model of Streptococcus parasanguinis F0405, version 2.01: 8 reactions and 7 genes.

1. L-alanine dehydrogenase, EC 1.4.1.1
   L-alanine + Water + Nicotinamide adenine dinucleotide => proton + Nicotinamide adenine dinucleotide - reduced + Ammonium + Pyruvate  (cytosol)
   Genes: 905067.3.1948.peg

2. Alanine Racemase, EC 5.1.1.1
   L-alanine <=> D-alanine  (cytosol)
   Genes: 905067.3.1813.peg

3. D-alanine--D-alanine ligase (EC 6.3.2.4)
   2 D-alanine + ATP => ADP + D-Alanyl-D-alanine + proton + hydrogenphosphate  (cytosol)

4. Argininosuccinate Lyase, EC 4.3.2.1
   N(omega)-(L-Arginino)succinate <=> L-arginine + Fumarate  (cytosol)
   Genes: 905067.3.493_25.peg

5. N-Acetyl-L-Aspartate Amidohydrolase, EC 3.5.1.15
   N-acetyl-L-aspartate(2-) + Water => Acetate + L-aspartate  (cytosol)
   Genes: HMPREF9626_RS09100

6. asparagine synthetase, EC 6.3.1.1
   L-aspartate + ATP + Ammonium => AMP + L-asparagine + proton + Diphosphate  (cytosol)
   Genes: 905067.3.719.peg

7. L-Asparagine Amidohydrolase / Cyanoamino Acid Metabolism / Nitrogen Metabolism Ec:3.5.1.1 Ec:3.5.1.38
   L-asparagine + Water => L-aspartate + Ammonium  (cytosol)
   Genes: 905067.3.1815_15.peg

8. Aspartate Transaminase, EC 2.6.1.1
   2-Oxoglutarate + L-aspartate <=> L-glutamate + Oxaloacetate  (cytosol)
   Genes: 905067.3.144.peg

Genes: 905067.3.1948.peg, 905067.3.1813.peg, 905067.3.493_25.peg, 905067.3.719.peg, 905067.3.144.peg, HMPREF9626_RS09100, 905067.3.1815_15.peg

Subsystem: Alanine and aspartate metabolism